One subsystem of Lactobacillus parabuchneri strain FAM23281 (Tjmoutinho/Lactobacillus), a genome-scale metabolic model of Lentilactobacillus parabuchneri: 9 reactions and 6 genes.
The model file names no subsystems; reactions are grouped by the subsystem or pathway that their identifiers have in BiGG, VMH, KEGG or MetaCyc, so a group may be only a fragment of its pathway.

1. 2-amino-4-hydroxy-6-hydroxymethyl-7,8-dihydropteridine-diphosphate:4-aminobenzoate 2-amino-4-hydroxydihydropteridine-6-methenyltransferase, EC 2.5.1.15
   ABEE + 2-Amino-4-hydroxy-6-hydroxymethyl-7-8-dihydropteridinediphosphate -> PPi + H+ + Dihydropteroate  (cytosol)
   Genes: 152331__SBML_DOT!SBML_DOT__peg_._2170 or 152331__SBML_DOT!SBML_DOT__peg_._723

2. 2-amino-4-hydroxy-6-hydroxymethyl-7,8-dihydropteridine:4-aminobenzoate 2-amino-4-hydroxydihydropteridine-6-methenyltransferase, EC 2.5.1.15
   ABEE + 6-hydroxymethyl dihydropterin <-> H2O + Dihydropteroate  (cytosol)
   Genes: 152331__SBML_DOT!SBML_DOT__peg_._2170 or 152331__SBML_DOT!SBML_DOT__peg_._723

3. 7,8-dihydropteroate:L-glutamate ligase (ADP-forming), EC 6.3.2.12, 6.3.2.17
   ATP + L-Glutamate + Dihydropteroate -> ADP + Phosphate + H+ + Dihydrofolate  (cytosol)
   Genes: (152331__SBML_DOT!SBML_DOT__peg_._2171 or 152331__SBML_DOT!SBML_DOT__peg_._58) and (152331__SBML_DOT!SBML_DOT__peg_._2171 or 152331__SBML_DOT!SBML_DOT__peg_._58)

4. chorismate:L-glutamine aminotransferase, EC 2.6.1.85
   L-Glutamine + Chorismate <-> L-Glutamate + ADC  (cytosol)
   Genes: 152331__SBML_DOT!SBML_DOT__peg_._959

5. Tetrahydrofolate:L-glutamate gamma-ligase (ADP-forming), EC 6.3.2.17
   ATP + L-Glutamate + Tetrahydrofolate -> ADP + Phosphate + H+ + THF-L-glutamate  (cytosol)
   Genes: (152331__SBML_DOT!SBML_DOT__peg_._2171 or 152331__SBML_DOT!SBML_DOT__peg_._58) and (152331__SBML_DOT!SBML_DOT__peg_._2171 or 152331__SBML_DOT!SBML_DOT__peg_._58)

6. GTP 8,9-hydrolase, EC 3.5.4.16
   H2O + GTP -> Formamidopyrimidine nucleoside triphosphate  (cytosol)
   Genes: 152331__SBML_DOT!SBML_DOT__peg_._2172

7. formamidopyrimidine nucleoside triphosphate amidohydrolase, EC 3.5.4.16
   H2O + Formamidopyrimidine nucleoside triphosphate <-> Formate + H+ + 2,5-Diaminopyrimidine nucleoside triphosphate  (cytosol)
   Genes: 152331__SBML_DOT!SBML_DOT__peg_._2172

8. 2,5-Diaminopyrimidine nucleoside triphosphate mutase, EC 3.5.4.16
   2,5-Diaminopyrimidine nucleoside triphosphate <-> 2,5-Diamino-6-(5'-triphosphoryl-3',4'-trihydroxy-2'-oxopentyl)- amino-4-oxopyrimidine  (cytosol)
   Genes: 152331__SBML_DOT!SBML_DOT__peg_._2172

9. 2-Amino-4-hydroxy-6-(erythro-1,2,3-trihydroxypropyl) dihydropteridine triphosphate hydrolase, EC 3.5.4.16
   2,5-Diamino-6-(5'-triphosphoryl-3',4'-trihydroxy-2'-oxopentyl)- amino-4-oxopyrimidine -> H2O + 7,8-Dihydroneopterin 3'-triphosphate  (cytosol)
   Genes: 152331__SBML_DOT!SBML_DOT__peg_._2172

Genes: 152331__SBML_DOT!SBML_DOT__peg_._2170, 152331__SBML_DOT!SBML_DOT__peg_._723, 152331__SBML_DOT!SBML_DOT__peg_._2172, 152331__SBML_DOT!SBML_DOT__peg_._959, 152331__SBML_DOT!SBML_DOT__peg_._2171, 152331__SBML_DOT!SBML_DOT__peg_._58

Subsystem: Folate biosynthesis